AGORA2 Campylobacter jejuni jejuni ICDCCJ07004: Biotin metabolism
Organism: Campylobacter jejuni jejuni ICDCCJ07004
16 reactions and 7 genes.

1. 8-amino-7-oxononanoate synthase, EC 2.3.1.47
   L-alanine + H+ + Pimeloyl-CoA <=> 8-Amino-7-oxononanoate + CO2 + CoA  (cytosol)

2. adenosylmethionine-8-amino-7-oxononanoate transaminase, EC 2.6.1.62
   8-Amino-7-oxononanoate + S-Adenosyl-L-methionine <=> S-Adenosyl-4-methylthio-2-oxobutanoate + 7,8-Diaminononanoate  (cytosol)
   Genes: 1295400.3.1112.peg

3. dethiobiotin synthase, EC 6.3.3.3
   ATP + CO2 + 7,8-Diaminononanoate => ADP + Dethiobiotin + 3 H+ + phosphate  (cytosol)
   Genes: 1295400.3.1111.peg

4. Biotin synthase, EC 2.8.1.6
   S-Adenosyl-L-methionine + Dethiobiotin + Sulfur => Biotin + 5-Deoxyadenosine + H+ + L-methionine  (cytosol)
   Genes: 1295400.3.441.peg

5. biotin-[acetyl-CoA-carboxylase] ligase, irreversible, EC 6.2.1.11, 6.3.4.9, 6.3.4.10, 6.3.4.11, 6.3.4.15
   Biotinyl-5-AMP + Diphosphate => ATP + Biotin + H+  (cytosol)
   Genes: 6666666.58937.peg.154

6. biotin-carboxyl-carrier-protein:carbon-dioxide ligase (ADP-forming)
   Holocarboxylase (biotin covalent bound to Lys residue of apoC) + ATP + Bicarbonate => ADP + Carboxybiotin-carboxyl-carrier protein + H+ + phosphate  (cytosol)
   Genes: 6666666.58937.peg.1453 and 6666666.58937.peg.1452 and 6666666.58937.peg.154

7. Malonyl-CoA methyltransferase BioC, EC 2.1.1.197
   S-Adenosyl-L-methionine + Malonyl-CoA => S-Adenosyl-L-homocysteine + Malonyl-CoA methyl ester  (cytosol)

8. Malonyl-CoA condensation catalyzed by FabH
   H+ + Malonyl-[acyl-carrier protein] + Malonyl-CoA methyl ester => 3-ketoglutaryl-ACP methyl ester + CO2 + CoA  (cytosol)

9. 3-ketoacyl-ACP-reductase (FabG)
   3-ketoglutaryl-ACP methyl ester + H+ + NADPH => 3-hydroxyglutaryl-ACP methyl ester + NADP+  (cytosol)

10. 3-hydroxyacyl-ACP-dehydratase (FabZ)
   3-hydroxyglutaryl-ACP methyl ester => Enoylglutaryl-ACP methyl ester + H2O  (cytosol)

11. Enoyl-ACP-reductase (FabI)
   Enoylglutaryl-ACP methyl ester + H+ + NADPH => Glutaryl-ACP methyl ester + NADP+  (cytosol)

12. Glutaryl-ACP condensation catalyzed by FabB or FabF
   Glutaryl-ACP methyl ester + H+ + Malonyl-[acyl-carrier protein] => 3-ketopimeloyl-ACP methyl ester + acyl carrier protein + CO2  (cytosol)

13. 3-ketoacyl-ACP-reductase (FabG)
   3-ketopimeloyl-ACP methyl ester + H+ + NADPH => 3-hydroxypimeloyl-ACP methyl ester + NADP+  (cytosol)

14. 3-hydroxyacyl-ACP-dehydratase (FabZ)
   3-hydroxypimeloyl-ACP methyl ester => Enoylpimeloyl-ACP methyl ester + H2O  (cytosol)

15. Enoyl-ACP-reductase (FabI)
   Enoylpimeloyl-ACP methyl ester + H+ + NADPH => NADP+ + Pimeloyl-ACP methyl ester  (cytosol)

16. Cleavage of ester from pimeloyl-ACP methyl ester (BioH), EC 3.1.1.85
   H2O + Pimeloyl-ACP methyl ester => H+ + methanol + Pimeloyl-ACP  (cytosol)
   Genes: 1295400.3.1114_7.peg